Path2Models BMID000000142459: Glucosinolate biosynthesis
Organism: Octadecabacter arcticus 238
3 reactions and 2 genes.
The model assigns no subsystems; reactions are grouped by the KEGG pathway of their KEGG reaction, so a group may be only a fragment of its pathway. Arrows are two-way because the pipeline did not curate directions.

reaction | equation | compartment | EC | gene rule | PMID
L-Valine:2-oxoglutarate aminotransferase | 3-methyl-2-oxobutanoate + L-glutamate ⇌ L-valine zwitterion + 2-oxoglutarate | intracellular | 2.6.1.42, 2.6.1.6 | OA238_c16910 or OA238_c46930 | -
L-Isoleucine:2-oxoglutarate aminotransferase | 2-oxoglutarate + L-isoleucine zwitterion ⇌ (S)-3-methyl-2-oxovalerate + L-glutamate | intracellular | 2.6.1.42, 2.6.1.67 | OA238_c16910 or OA238_c46930 | -
L-Leucine:2-oxoglutarate aminotransferase | 4-methyl-2-oxopentanoate + L-glutamate ⇌ L-leucine zwitterion + 2-oxoglutarate | intracellular | 2.6.1.42, 2.6.1.6, 2.6.1.67 | OA238_c16910 or OA238_c46930 | -

Genes: OA238_c16910, OA238_c46930